One subsystem of AGORA2 Streptococcus agalactiae str Gottschalk 992B, a genome-scale metabolic model of Streptococcus agalactiae str Gottschalk 992B, version 2.01: 5 reactions and 3 genes.

1. L-Glutamate 5-Semialdehyde Dehydratase (Spontaneous)
   L-Glutamate 5-semialdehyde => 1-Pyrroline-5-carboxylate + H2O + H+  (cytosol)

2. Glycine Amidinotransferase, Cytosolic, EC 2.1.4.1
   L-arginine + Glycine <=> guanidinoacetic acid + Ornithine  (cytosol)
   Genes: SAG0214_RS113905

3. ornithine carbamoyltransferase, EC 2.1.3.3
   Carbamoyl phosphate + Ornithine <=> L-citrulline + H+ + phosphate  (cytosol)
   Genes: 1154890.3.519_21.peg or 1154890.3.580_21.peg

4. Ornithine Decarboxylase, EC 4.1.1.17
   H+ + Ornithine => CO2 + Putrescine  (cytosol)

5. Spermidine Synthase, EC 2.5.1.16
   S-Adenosylmethioninamine + Putrescine => 5-Methylthioadenosine + H+ + Spermidine  (cytosol)

Subsystem: Urea cycle